Inositol phosphate metabolism in Cellulomonas gilvus ATCC 13127
Subsystem of KBase model GCF_000218545.1, a genome-scale metabolic model of Cellulomonas gilvus ATCC 13127. It holds 3 reactions and 2 genes.
The model file names no subsystems; reactions are grouped by the subsystem or pathway that their identifiers have in BiGG, VMH, KEGG or MetaCyc, so a group may be only a fragment of its pathway.

- H2O + Inositol 1-phosphate → Phosphate + L-Inositol in the cytosol. 1D-myo-Inositol 1-phosphate phosphohydrolase (EC 3.1.3.25), encoded by CELGI_RS07370. KEGG R01185.
- Inositol 1-phosphate ⇌ D-glucose-6-phosphate in the cytosol. myo-Inositol-1-phosphate synthase, encoded by CELGI_RS16055.
- H2O + Inositol 4-phosphate → Phosphate + L-Inositol in the cytosol. 1D-myo-Inositol 4-phosphate phosphohydrolase (EC 3.1.3.25), encoded by CELGI_RS07370. KEGG R01186.

Genes: CELGI_RS07370, CELGI_RS16055